AGORA2 Helicobacter pylori HP250AFiii: Beta-alanine metabolism
Organism: Helicobacter pylori HP250AFiii
5 reactions and 5 genes.
Reactions are grouped by the subsystem they have in other AGORA2 strains.

reaction | equation | compartment | EC | gene rule | PMID
Aminobutyraldehyde Dehydrogenase | 4-Aminobutanal + H2O + NAD+ => 4-Aminobutanoate + 2 H+ + NADH | cytoplasm | 1.2.1.-, 1.2.1.19, 1.2.1.3 | WP_001950236.1 or WP_001949375.1 or HMPREF1439_RS08555 | -
4-Aminobutyraldehyde:nad[c]+ oxidoreductase | 4-Aminobutanal + H2O + NADP+ <=> 4-Aminobutanoate + 2 H+ + NADPH | cytoplasm | 1.2.1.3 | WP_001950236.1 | -
Aspartate 1-Decarboxylase | L-aspartate + H+ => beta-alanine + CO2 | cytoplasm | 4.1.1.11, 4.1.1.15 | 1159067.3.1135.peg | -
beta-Alanyl-N(pai)-methyl-L-histidine hydrolase | Anserine + H2O <=> 3-Methylhistidine + beta-alanine | cytoplasm | - | HMPREF1439_RS09075 | -
Beta-Aminopropion Aldehyde:NAD+ Oxidoreductase | beta-Aminopropion aldehyde + H2O + NAD+ => beta-alanine + 2 H+ + NADH | cytoplasm | - | WP_001950236.1 | -